# Glutathione metabolism - Chlamydia trachomatis G/11074
KEGG pathway ctn00480
Organism: Chlamydia trachomatis G/11074 (Prokaryotes > Bacteria > Chlamydiota > Chlamydia)
Projected from a reference pathway through KEGG orthologs, so not all of it need apply to this organism.
Class: Metabolism > Metabolism of other amino acids

Reactions
Cys-Gly => Glycine + L-Cysteine. Cys-Gly + H2O <=> L-Cysteine + Glycine (R00899, EC 3.4.11.1). Catalysed by leucyl aminopeptidase: G11074_00240.
R-S-Cysteinylglycine => S-Substituted L-cysteine + Glycine. R-S-Cysteinylglycine + H2O <=> S-Substituted L-cysteine + Glycine (R04951, EC 3.4.11.1). Catalysed by leucyl aminopeptidase: G11074_00240.
NADP+ => NADPH. 6-Phospho-D-gluconate + NADP+ <=> D-Ribulose 5-phosphate + CO2 + NADPH + H+ (R01528, EC 1.1.1.44). Catalysed by 6-phosphogluconate dehydrogenase: G11074_00330.
NADP+ => NADPH. beta-D-Glucose 6-phosphate + NADP+ <=> D-Glucono-1,5-lactone 6-phosphate + NADPH + H+ (R02736, EC 1.1.1.363, 1.1.1.49). Catalysed by glucose-6-phosphate 1-dehydrogenase: G11074_00955.

Compounds on the reference map, across all species
NADPH; NADP+; Acetyl-CoA; L-Glutamate; Glycine; Glutathione; Ascorbate; L-Ornithine; L-Cysteine; Glutathione disulfide; Putrescine; L-Amino acid; Spermidine; gamma-L-Glutamyl-L-cysteine; Spermine; RX; Cys-Gly; Cadaverine; 5-Oxoproline; Trypanothione; R-S-Glutathione; Trypanothione disulfide; Bis-gamma-glutamylcystine; (5-L-Glutamyl)-L-amino acid; Dehydroascorbate; S-Substituted L-cysteine; S-Substituted N-acetyl-L-cysteine; R-S-Cysteinylglycine; Glutathionylspermidine; Glutathionylspermine; Bis(glutathionyl)spermine; Bis(glutathionyl)spermine disulfide; Aminopropylcadaverine; Glutathionylaminopropylcadaverine; Homotrypanothione; Homotrypanothione disulfide; Tryparedoxin; Tryparedoxin disulfide

Related pathways
Alanine, aspartate and glutamate metabolism; Cysteine and methionine metabolism
